KBase model GCF_001267865.1: Lysine biosynthesis
Organism: Enterococcus durans
8 reactions and 4 genes.
The model file names no subsystems; reactions are grouped by the subsystem or pathway that their identifiers have in BiGG, VMH, KEGG or MetaCyc, so a group may be only a fragment of its pathway.

- H2O + N-acetyl-LL-2,6-diaminopimelate <-> Acetate + LL-2,6-Diaminopimelate in the cytosol. N6-Acetyl-LL-2,6-diaminoheptanedioate amidohydrolase (EC 3.5.1.47), encoded by LIU_RS12990. KEGG R02733.
- LL-2,6-Diaminopimelate <-> meso-2,6-Diaminopimelate in the cytosol. LL-2,6-Diaminoheptanedioate 2-epimerase (EC 5.1.1.7), encoded by LIU_RS13020. KEGG R02735.
- H+ + meso-2,6-Diaminopimelate -> CO2 + L-Lysine in the cytosol. meso-2,6-diaminoheptanedioate carboxy-lyase (L-lysine-forming) (EC 4.1.1.20), encoded by LIU_RS13025. KEGG R00451.
- ATP + meso-2,6-Diaminopimelate + UDP-N-acetylmuramoyl-L-alanyl-D-glutamate -> ADP + Phosphate + H+ + UDP-N-acetylmuramoyl-L-alanyl-D-gamma-glutamyl-meso-2-6-diaminopimelate in the cytosol. UDP-N-acetylmuramoyl-L-alanyl-D-glutamate:(L)-meso-2,6-diaminoheptanedioate gamma-ligase (ADP-forming) (EC 6.3.2.13), no gene assigned. KEGG R02788.
- ATP + Ala-Ala + UDP-N-acetylmuramoyl-L-alanyl-D-gamma-glutamyl-meso-2-6-diaminopimelate -> ADP + Phosphate + H+ + UDP-N-acetylmuramoyl-L-alanyl-D-glutamyl-6-carboxy-L-lysyl-D-alanyl- D-alanine in the cytosol. UDP-N-acetylmuramoyl-L-alanyl-D-glutamyl-meso-2,6-diaminoheptanedioate:D-alanyl-D-alanine ligase(ADP-forming) (EC 6.3.2.10, 6.3.2.15), no gene assigned. KEGG R04617.
- L-2-Amino-6-oxopimelate -> H2O + H+ + tetrahydrodipicolinate in the cytosol. rxn03012 (EC 3.5.99.-), no gene assigned. KEGG R04336.
- H2O + Acetyl-CoA + tetrahydrodipicolinate <-> CoA + L-2-Acetamido-6-oxopimelate in the cytosol. Acetyl-CoA:L-2,3,4,5-tetrahydrodipicolinate N2-acetyltransferase (EC 2.3.1.89), encoded by LIU_RS13005. KEGG R04364.
- NADPH + H+ + Dihydrodipicolinate -> NADP + tetrahydrodipicolinate in the cytosol. 2,3,4,5-Tetrahydrodipicolinate:NADP+ oxidoreductase (EC 1.3.1.26), no gene assigned. KEGG R04199.

Genes: LIU_RS13005, LIU_RS13020, LIU_RS12990, LIU_RS13025